A KEGG organism pathway
Organism: Vibrio cholerae O27 10432-62 (Prokaryotes > Bacteria > other Gammaproteobacteria > Vibrio)
The steps and any description are KEGG's general ones. This genome's genes are matched to them by orthology.

Genes
- VAB027_2938: cyclophilin type peptidyl-prolyl cis-trans isomerase/CLD family protein [K03767; EC 5.2.1.8]

Name of this pathway: Viral life cycle - HIV-1 - Vibrio cholerae O27 10432-62
KEGG pathway vcz03250
Class: Genetic Information Processing > Information processing in viruses
